One subsystem of CFT073 (PaulineGHG/aucomana), a genome-scale metabolic model of an organism or community that the file does not name: 3 reactions and 1 gene.

reaction | equation | compartment | EC | gene rule | PMID
Glutaredoxin 1 | dehydroascorbate + 2 glutathione => L-ascorbate + glutathione disulfide | cytosol | - | c0982 | -
ascorbate oxidase | an oxidized unknown electron carrier + 2 H+ + 2 L-ascorbate => a reduced unknown two electron carrier + 2 monodehydroascorbate radical | cytosol | - | - | -
rxn02280 | 2 monodehydroascorbate radical => L-ascorbate + dehydroascorbate + 2 H+ | cytosol | - | - | -

Subsystem: ascorbate recycling (cytosolic)